1,4-dimethylbenzene degradation to 4-methylbenzoate in an organism or community that the file does not name
Subsystem of Leptolyngbya_sp.O-77 (paromita98/RECONSTRUCTION-OF-GENOME-SCALE-METABOLIC-MODEL), a genome-scale metabolic model of an organism or community that the file does not name. It holds 8 reactions and 9 genes.

1. 4-hydroxybenzaldehyde:NAD+ oxidoreductase (rxn00957_c0), EC 1.2.1.28
   H2O + NAD + p-Hydroxybenzaldehyde ⇌ 2 H+ + NADH + 4-Hydroxybenzoate  (cytosol)
   Genes: NZ_AP017367_1_2937647_2939080 or NZ_AP017367_1_3377048_3378463 or NZ_AP017367_1_3406046_3404757 or NZ_AP017367_1_834829_833447
   KEGG R01293; MetaNetX MNXR105209

2. Benzaldehyde:NAD+ oxidoreductase (rxn01032_c0), EC 1.2.1.29
   H2O + NAD + Benzaldehyde ⇌ 2 H+ + NADH + Benzoate  (cytosol)
   Genes: NZ_AP017367_1_1610198_1608768 or NZ_AP017367_1_2937647_2939080 or NZ_AP017367_1_3377045_3378466 or NZ_AP017367_1_3406301_3404772 or NZ_AP017367_1_834844_833453
   KEGG R01419, R01486; MetaNetX MNXR96365

3. Phenylethylalcohol:NAD+ oxidoreductase (rxn01902_c0), EC 1.1.1.1
   NAD + 2-phenylethanol ⇌ H+ + NADH + alpha-Tolualdehyde  (cytosol)
   Genes: NZ_AP017367_1_4647411_4644808
   KEGG R02611; MetaNetX MNXR95722

4. 4-Hydroxyphenylethanol:NAD+ oxidoreductase (rxn02996_c0), EC 1.1.1.1
   NAD + Tyrosol ⇌ H+ + NADH + 4-Hydroxyphenylacetaldehyde  (cytosol)
   Genes: NZ_AP017367_1_4647411_4644808
   KEGG R04304; MetaNetX MNXR108795

5. p-Methylbenzaldehyde:NADP+ oxidoreductase (rxn03601_c0), EC 1.2.1.28
   H2O + NADP + p-Tolualdehyde ⇌ 2 H+ + NADPH + Toluate  (cytosol)
   Genes: NZ_AP017367_1_2937647_2939080 or NZ_AP017367_1_3377048_3378463 or NZ_AP017367_1_3406046_3404757
   KEGG R05289; MetaNetX MNXR109459

6. rxn03934 (rxn03934_c0), EC 1.2.1.28
   H2O + NADP + o-Tolualdehyde ⇌ 2 H+ + NADPH + o-Toluate  (cytosol)
   Genes: NZ_AP017367_1_2937647_2939080 or NZ_AP017367_1_3377048_3378463 or NZ_AP017367_1_3406046_3404757
   KEGG R05663; MetaNetX MNXR109745

7. rxn03935 (rxn03935_c0), EC 1.2.1.28
   H2O + NADP + m-Tolualdehyde ⇌ 2 H+ + NADPH + m-toluate  (cytosol)
   Genes: NZ_AP017367_1_2937647_2939080 or NZ_AP017367_1_3377048_3378463 or NZ_AP017367_1_3406046_3404757
   KEGG R05664; MetaNetX MNXR109746

8. 3-hydroxybenzaldehyde:NAD+ oxidoreductase (rxn07482_c0), EC 1.2.1.28
   H2O + NAD + 3-Hydroxybenzaldehyde ⇌ 2 H+ + NADH + 3-Hydroxybenzoate  (cytosol)
   Genes: NZ_AP017367_1_2937647_2939080 or NZ_AP017367_1_3377048_3378463 or NZ_AP017367_1_3406046_3404757 or NZ_AP017367_1_834829_833447
   KEGG R07667; MetaNetX MNXR111262

Genes: NZ_AP017367_1_2937647_2939080, NZ_AP017367_1_3377048_3378463, NZ_AP017367_1_3406046_3404757, NZ_AP017367_1_834829_833447, NZ_AP017367_1_1610198_1608768, NZ_AP017367_1_3377045_3378466, NZ_AP017367_1_3406301_3404772, NZ_AP017367_1_834844_833453, NZ_AP017367_1_4647411_4644808